1958820.0 (lanl/friendlyNets): genome-scale metabolic model of Bacteroidales bacterium Phil12
File 1958820.0.xml in the GitHub repository lanl/friendlyNets.

The model has 1042 reactions, 1025 metabolites and 595 genes. Metabolites by compartment: cytosol 928, extracellular space 97.
The model file names no subsystems; reactions are grouped by the subsystem or pathway that their identifiers have in BiGG, VMH, KEGG or MetaCyc, so a group may be only a fragment of its pathway.

Subsystems (reactions, genes):
- Reactions with no subsystem: 210, 146
- Transport: 105, 58
- Exchange and demand reactions: 100, 0
- Purine metabolism: 54, 32
- Pyrimidine metabolism: 46, 20
- Glycine, serine and threonine metabolism: 21, 29
- Lipopolysaccharide biosynthesis: 20, 13
- Valine, leucine and isoleucine degradation: 18, 11
- Arginine and proline metabolism: 18, 11
- Fatty acid biosynthesis: 17, 10
- Phenylalanine, tyrosine and tryptophan biosynthesis: 17, 13
- Alanine, aspartate and glutamate metabolism: 16, 34
- Terpenoid backbone biosynthesis: 16, 7
- Porphyrin and chlorophyll metabolism: 15, 2
- Glycolysis / Gluconeogenesis: 14, 26
- Folate biosynthesis: 13, 11
- Pentose and glucuronate interconversions: 13, 12
- Histidine metabolism: 12, 12
- Cysteine and methionine metabolism: 11, 12
- Fatty acid elongation: 11, 2
- Lysine biosynthesis: 11, 12
- Valine, leucine and isoleucine biosynthesis: 11, 18
- Nicotinate and nicotinamide metabolism: 11, 9
- Pentose phosphate pathway: 11, 15
- Ubiquinone and other terpenoid-quinone biosynthesis: 11, 7
- Starch and sucrose metabolism: 10, 16
- Fatty Acid Degradation: 10, 3
- Riboflavin metabolism: 9, 5
- One carbon pool by folate: 9, 9
- Vitamin B6 metabolism: 9, 6
- Amino sugar and nucleotide sugar metabolism: 9, 6
- Fructose and mannose metabolism: 9, 8
- Pantothenate and CoA biosynthesis: 8, 6
- Citrate cycle (TCA cycle): 8, 9
- Propanoate metabolism: 7, 15
- Galactose metabolism: 7, 8
- Pyruvate metabolism: 7, 9
- Glyoxylate and dicarboxylate metabolism: 6, 6
- Peptidoglycan biosynthesis: 6, 7
- Streptomycin biosynthesis: 5, 10
- Thiamine metabolism: 5, 5
- superpathway of chorismate metabolism: 4, 2
- Methane metabolism: 4, 5
- Phenylalanine metabolism: 4, 8
- Carbon fixation in photosynthetic organisms: 4, 5
- Butanoate metabolism: 4, 7
- Lysine degradation: 4, 4
- cyanophycin metabolism: 4, 2
- Carotenoid biosynthesis: 3, 1
- Glycerophospholipid metabolism: 3, 2
- Sulfur metabolism: 3, 2
- Glutathione metabolism: 3, 5
- Glycerolipid metabolism: 3, 6
- biotin biosynthesis I: 3, 3
- ubiquinol-8 biosynthesis (eukaryotic): 3, 0
- superpathway of branched chain amino acid biosynthesis: 3, 0
- mevalonate pathway III (archaea): 3, 0
- glycerol-3-phosphate to cytochrome bo oxidase electron transfer: 2, 1
- Taurine and hypotaurine metabolism: 2, 3
- 2-deoxy-D-glucose 6-phosphate degradation: 2, 2
- Lipid A-core biosynthesis (E. coli K-12): 2, 1
- Tyrosine metabolism: 2, 1
- D-Alanine metabolism: 2, 4
- aerobic respiration I (cytochrome c): 2, 4
- Synthesis and degradation of ketone bodies: 2, 2
- long-chain fatty acid activation: 2, 3
- Biotin metabolism: 2, 0
- L-methionine biosynthesis I: 2, 0
- Biosynthesis of siderophore group nonribosomal peptides: 1, 2
- superpathway of (Kdo)2-lipid A biosynthesis: 1, 3
- D-arabinose degradation II: 1, 1
- Cyanoamino acid metabolism: 1, 1
- L-lysine biosynthesis I: 1, 1
- glycerol degradation I: 1, 1
- L-idonate degradation: 1, 1
- superoxide radicals degradation: 1, 1
- choline-O-sulfate degradation: 1, 3
- ATP biosynthesis: 1, 13
- superpathway of methylglyoxal degradation: 1, 1
- fructoselysine and psicoselysine degradation: 1, 1
- Selenocompound metabolism: 1, 1
- pyruvate to cytochrome bo oxidase electron transfer: 1, 1
- Caprolactam degradation: 1, 1
- trehalose biosynthesis I: 1, 1
- D-Glutamine and D-glutamate metabolism: 1, 1
- beta-Alanine metabolism: 1, 1
- Aminobenzoate degradation: 1, 2
- superpathway of histidine, purine, and pyrimidine biosynthesis: 1, 1
- muropeptide degradation: 1, 1
- sedoheptulose bisphosphate bypass: 1, 3
- enterobacterial common antigen biosynthesis: 1, 1
- methanogenesis from trimethylamine: 1, 1
- thiamine diphosphate biosynthesis I (E. coli): 1, 2
- thiazole biosynthesis II (aerobic bacteria): 1, 1
- pyruvate fermentation to acetate and lactate I: 1, 1
- methylerythritol phosphate pathway I: 1, 1
- UDP-N-acetyl-beta-L-fucosamine biosynthesis: 1, 1
- lipoate biosynthesis and incorporation III (Bacillus): 1, 1
- glycogen degradation I: 1, 3
- Nitrogen metabolism: 1, 0
- Tryptophan metabolism: 1, 0
- L-lysine degradation VII: 1, 0
- rubber biosynthesis: 1, 0
- pyridoxal 5'-phosphate biosynthesis II: 1, 0
- L-histidine degradation V: 1, 0
- mixed acid fermentation: 1, 0
- L-cysteine degradation II: 1, 0

Biomass reaction biomass: 0.00280616 Heme + 0.00280616 Siroheme + 0.00280616 Spermidine + 0.0311453 phosphatidylethanolamine dioctadecanoyl + 0.0311453 Phosphatidylglycerol dioctadecanoyl + 0.00280616 Mn2+ + 0.00280616 Co2+ + 0.00280616 Cu2+ + 0.0250106 core oligosaccharide lipid A + 0.00280616 Ca2+ + 0.0311453 Stearoylcardiolipin (B. subtilis) + 0.00280616 Calomide + 0.00280616 Tetrahydrofolate + 0.00280616 Ubiquinone-8 + 0.00280616 Fe2+ + 0.0250106 Peptidoglycan polymer (n subunits) + 0.00280616 Menaquinone 8 + 0.00280616 Riboflavin + 0.00280616 NAD + 40.1102 ATP + 0.219088 L-Glutamate + 0.0908319 UTP + 0.00280616 FMN + 0.00280616 CoA + 0.00280616 Sulfate + 0.427934 L-Alanine + DNA replication + 0.00280616 Zn2+ + 0.211073 L-Threonine + 0.00280616 10-Formyltetrahydrofolate + 0.00280616 Pyridoxal phosphate + 0.00280616 BIOT + 0.00280616 ACP + 0.246697 L-Arginine + 0.00280616 S-Adenosyl-L-methionine + 0.0157642 TTP + Protein biosynthesis + 0.135407 GTP + 0.375389 L-Leucine + 0.00280616 GSH + 0.200831 L-Aspartate + 0.184355 L-Proline + 0.0841036 CTP + 0.00280616 2-Demethylmenaquinone 8 + 0.241799 L-Isoleucine + 0.219088 L-Glutamine + 0.00280616 NADP + 0.00280616 5-Methyltetrahydrofolate + 0.50987 Glycine + 0.154519 L-Phenylalanine + RNA transcription + 0.00280616 Putrescine + 0.0162769 dCTP + 0.200831 L-Asparagine + 0.127801 L-Methionine + 0.00280616 UDP-N-acetylglucosamine + 0.0157642 dATP + 0.00280616 Cl- + 0.352233 L-Valine + 0.0250106 Bactoprenyl diphosphate + 0.120677 L-Tyrosine + 0.0472019 L-Tryptophan + 0.0162769 dGTP + 0.00280616 fe3 + 0.0761465 L-Cysteine + 0.00280616 TPP + 0.0792636 L-Histidine + 35.5403 H2O + 0.00280616 FAD + 0.179456 L-Serine + 0.00280616 K+ + 0.285438 L-Lysine + 0.00280616 Mg => Biomass + 0.00280616 Dimethylbenzimidazole + 0.00280616 apo-ACP + 40 ADP + 40 H+ + 0.4846 PPi + 39.9972 Phosphate + 0.0250106 Peptidoglycan polymer (n-1 subunits) + 0.00280616 Cobinamide